Pathway: Metabolic pathways - Candidatus Nitrosomarinus catalinensis (part 1 of 4)
KEGG pathway nct01100
Organism: Candidatus Nitrosomarinus catalinensis (Prokaryotes > Archaea > Nitrososphaerota > Nitrosomarinus)
Derived from the reference map by orthology, which does not show that the pathway is active here.
Class: Pathway map

## Valine/isoleucine biosynthesis, pyruvate => valine / 2-oxobutanoate => isoleucine (module M00019, complete in this genome)
1. Pyruvate <=> (S)-2-Acetolactate. (S)-2-Acetolactate + CO2 <=> 2 Pyruvate (R00226, EC 2.2.1.6). Catalysed by acetolactate synthase I/II/III large subunit: NMSP_0545; acetolactate synthase I/III small subunit: NMSP_0546.
2. (S)-2-Acetolactate <=> 3-Hydroxy-3-methyl-2-oxobutanoic acid (R05071, EC 1.1.1.86). Catalysed by ketol-acid reductoisomerase: NMSP_0667.
3. 3-Hydroxy-3-methyl-2-oxobutanoic acid => (R)-2,3-Dihydroxy-3-methylbutanoate. (R)-2,3-Dihydroxy-3-methylbutanoate + NADP+ <=> 3-Hydroxy-3-methyl-2-oxobutanoic acid + NADPH + H+ (R04440, EC 1.1.1.86). Catalysed by ketol-acid reductoisomerase: NMSP_0667.
  Alternative to steps 2-3: (S)-2-Acetolactate => (R)-2,3-Dihydroxy-3-methylbutanoate. (R)-2,3-Dihydroxy-3-methylbutanoate + NADP+ <=> (S)-2-Acetolactate + NADPH + H+ (R04439, EC 1.1.1.86). Catalysed by ketol-acid reductoisomerase: NMSP_0667.
4. (R)-2,3-Dihydroxy-3-methylbutanoate <=> 3-Methyl-2-oxobutanoic acid. (R)-2,3-Dihydroxy-3-methylbutanoate <=> 3-Methyl-2-oxobutanoic acid + H2O (R04441, EC 4.2.1.9). Catalysed by dihydroxy-acid dehydratase: NMSP_0872.
5. 3-Methyl-2-oxobutanoic acid <=> L-Valine. L-Valine + 2-Oxoglutarate <=> 3-Methyl-2-oxobutanoic acid + L-Glutamate (R01214, EC 2.6.1.42). Catalysed by branched-chain amino acid aminotransferase: NMSP_1462, NMSP_1516.
6. New starting compound: 2-Oxobutanoate <=> (S)-2-Aceto-2-hydroxybutanoate. Pyruvate + 2-Oxobutanoate <=> (S)-2-Aceto-2-hydroxybutanoate + CO2 (R08648, EC 2.2.1.6). Catalysed by acetolactate synthase I/II/III large subunit: NMSP_0545; acetolactate synthase I/III small subunit: NMSP_0546.
7. (S)-2-Aceto-2-hydroxybutanoate <=> (R)-3-Hydroxy-3-methyl-2-oxopentanoate (R05069, EC 1.1.1.86). Catalysed by ketol-acid reductoisomerase: NMSP_0667.
8. (R)-3-Hydroxy-3-methyl-2-oxopentanoate => (R)-2,3-Dihydroxy-3-methylpentanoate. (R)-2,3-Dihydroxy-3-methylpentanoate + NADP+ <=> (R)-3-Hydroxy-3-methyl-2-oxopentanoate + NADPH + H+ (R05068, EC 1.1.1.86). Catalysed by ketol-acid reductoisomerase: NMSP_0667.
9. (R)-2,3-Dihydroxy-3-methylpentanoate <=> (S)-3-Methyl-2-oxopentanoic acid. (R)-2,3-Dihydroxy-3-methylpentanoate <=> (S)-3-Methyl-2-oxopentanoic acid + H2O (R05070, EC 4.2.1.9). Catalysed by dihydroxy-acid dehydratase: NMSP_0872.
10. (S)-3-Methyl-2-oxopentanoic acid <=> L-Isoleucine. L-Isoleucine + 2-Oxoglutarate <=> (S)-3-Methyl-2-oxopentanoic acid + L-Glutamate (R02199, EC 2.6.1.42). Catalysed by branched-chain amino acid aminotransferase: NMSP_1462, NMSP_1516.

## Gluconeogenesis, oxaloacetate => fructose-6P (module M00003, complete in this genome)
1. Oxaloacetate <=> Phosphoenolpyruvate. ATP + Oxaloacetate <=> ADP + Phosphoenolpyruvate + CO2 (R00341, EC 4.1.1.49). Catalysed by phosphoenolpyruvate carboxykinase (ATP): NMSP_1333.
2. Phosphoenolpyruvate <=> 2-Phospho-D-glycerate. 2-Phospho-D-glycerate <=> Phosphoenolpyruvate + H2O (R00658, EC 4.2.1.11). Catalysed by enolase 1/2/3: eno (NMSP_1391).
3. 2-Phospho-D-glycerate <=> 3-Phospho-D-glycerate (R01518, EC 5.4.2.11, 5.4.2.12). Catalysed by 2,3-bisphosphoglycerate-dependent phosphoglycerate mutase: NMSP_1527; 2,3-bisphosphoglycerate-independent phosphoglycerate mutase: apgM1 (NMSP_1136).
4. 3-Phospho-D-glycerate <=> 3-Phospho-D-glyceroyl phosphate. ATP + 3-Phospho-D-glycerate <=> ADP + 3-Phospho-D-glyceroyl phosphate (R01512, EC 2.7.2.3). Catalysed by phosphoglycerate kinase: pgk (NMSP_1175).
5. 3-Phospho-D-glyceroyl phosphate <=> D-Glyceraldehyde 3-phosphate. D-Glyceraldehyde 3-phosphate + Orthophosphate + NAD+ <=> 3-Phospho-D-glyceroyl phosphate + NADH + H+ (R01061, EC 1.2.1.59). Catalysed by glyceraldehyde-3-phosphate dehydrogenase (NAD(P)+) (phosphorylating): gap (NMSP_0789). Alternatively: D-Glyceraldehyde 3-phosphate + Orthophosphate + NADP+ <=> 3-Phospho-D-glyceroyl phosphate + NADPH + H+ (R01063, EC 1.2.1.59). Catalysed by glyceraldehyde-3-phosphate dehydrogenase (NAD(P)+) (phosphorylating): gap.
6. D-Glyceraldehyde 3-phosphate <=> Glycerone phosphate (R01015, EC 5.3.1.1). Catalysed by triosephosphate isomerase (TIM): tpiA (NMSP_0970).
7. Glycerone phosphate + D-Glyceraldehyde 3-phosphate <=> D-Fructose 1,6-bisphosphate. D-Fructose 1,6-bisphosphate <=> Glycerone phosphate + D-Glyceraldehyde 3-phosphate (R01068, EC 4.1.2.13). Catalysed by fructose 1,6-bisphosphate aldolase/phosphatase: NMSP_0597; fructose-bisphosphate aldolase / 2-amino-3,7-dideoxy-D-threo-hept-6-ulosonate synthase: aroA'_2 (NMSP_1118).
8. D-Fructose 1,6-bisphosphate <=> D-Fructose 6-phosphate. D-Fructose 1,6-bisphosphate + H2O <=> D-Fructose 6-phosphate + Orthophosphate (R00762, EC 3.1.3.11). Catalysed by fructose 1,6-bisphosphate aldolase/phosphatase: NMSP_0597.

## C5 isoprenoid biosynthesis, mevalonate pathway, archaea (module M00849, complete in this genome)
1. Acetyl-CoA <=> Acetoacetyl-CoA. 2 Acetyl-CoA <=> CoA + Acetoacetyl-CoA (R00238, EC 2.3.1.9). Catalysed by acetyl-CoA C-acetyltransferase: NMSP_0799, NMSP_1574.
2. Acetoacetyl-CoA + Acetyl-CoA <=> (S)-3-Hydroxy-3-methylglutaryl-CoA. (S)-3-Hydroxy-3-methylglutaryl-CoA + CoA <=> Acetyl-CoA + H2O + Acetoacetyl-CoA (R01978, EC 2.3.3.10). Catalysed by hydroxymethylglutaryl-CoA synthase: NMSP_0787.
3. (S)-3-Hydroxy-3-methylglutaryl-CoA => (R)-Mevalonate. (R)-Mevalonate + CoA + 2 NAD+ <=> (S)-3-Hydroxy-3-methylglutaryl-CoA + 2 NADH + 2 H+ (R02081, EC 1.1.1.88). Catalysed by hydroxymethylglutaryl-CoA reductase: hmgA (NMSP_0200).
4. (R)-Mevalonate <=> (R)-5-Phosphomevalonate. ATP + (R)-Mevalonate <=> ADP + (R)-5-Phosphomevalonate (R02245, EC 2.7.1.36). Catalysed by mevalonate kinase: mvk (NMSP_1393).
5. (R)-5-Phosphomevalonate <=> trans-Anhydromevalonate 5-phosphate. (R)-5-Phosphomevalonate <=> trans-Anhydromevalonate 5-phosphate + H2O (R12894, EC 4.2.1.182). Catalysed by phosphomecalonate degydratase small subunit: NMSP_0056; phosphomecalonate degydratase large subunit: NMSP_0055.
6. trans-Anhydromevalonate 5-phosphate <=> Isopentenyl phosphate. trans-Anhydromevalonate 5-phosphate <=> Isopentenyl phosphate + CO2 (R12895, EC 4.1.1.126). Catalysed by flavin prenyltransferase: NMSP_0728; anhydromevalonate phosphate decarboxylase: NMSP_1539.
7. From the product of step 3: (R)-Mevalonate <=> (R)-Mevalonate 3-phosphate. Reaction R10779. No gene is listed for this step.
8. (R)-Mevalonate 3-phosphate <=> (R)-Mevalonate 3,5-bisphosphate. Reaction R10780. No gene is listed for this step.
9. (R)-Mevalonate 3,5-bisphosphate <=> Isopentenyl phosphate. Reaction R10781. No gene is listed for this step.
10. Isopentenyl phosphate <=> Isopentenyl diphosphate. ATP + Isopentenyl phosphate <=> ADP + Isopentenyl diphosphate (R10093, EC 2.7.4.26). Catalysed by isopentenyl phosphate kinase: NMSP_1394.
11. Isopentenyl diphosphate <=> Dimethylallyl diphosphate (R01123, EC 5.3.3.2). Catalysed by isopentenyl-diphosphate Delta-isomerase: NMSP_1395.

## Threonine biosynthesis, aspartate => homoserine => threonine (module M00018, complete in this genome)
1. L-Aspartate <=> 4-Phospho-L-aspartate. ATP + L-Aspartate <=> ADP + 4-Phospho-L-aspartate (R00480, EC 2.7.2.4). Catalysed by aspartate kinase: NMSP_1514, NMSP_1674.
2. 4-Phospho-L-aspartate <=> L-Aspartate 4-semialdehyde. L-Aspartate 4-semialdehyde + Orthophosphate + NADP+ <=> 4-Phospho-L-aspartate + NADPH + H+ (R02291, EC 1.2.1.11). Catalysed by aspartate-semialdehyde dehydrogenase: asd (NMSP_0173).
3. L-Aspartate 4-semialdehyde <=> L-Homoserine. L-Homoserine + NAD+ <=> L-Aspartate 4-semialdehyde + NADH + H+ (R01773, EC 1.1.1.3). Catalysed by homoserine dehydrogenase: NMSP_0988. Alternatively: L-Homoserine + NADP+ <=> L-Aspartate 4-semialdehyde + NADPH + H+ (R01775, EC 1.1.1.3). Catalysed by homoserine dehydrogenase: NMSP_0988.
4. L-Homoserine <=> O-Phospho-L-homoserine. ATP + L-Homoserine <=> ADP + O-Phospho-L-homoserine (R01771, EC 2.7.1.39). Catalysed by homoserine kinase: thrB (NMSP_0043).
5. O-Phospho-L-homoserine <=> L-Threonine. O-Phospho-L-homoserine + H2O <=> L-Threonine + Orthophosphate (R01466, EC 4.2.3.1). Catalysed by threonine synthase: thrC_1 (NMSP_0211), thrC_2 (NMSP_0791).

## F420 biosynthesis, archaea (module M00378, complete in this genome)
1. 5-Amino-6-(1-D-ribitylamino)uracil <=> 5-Amino-5-(4-hydroxybenzyl)-6-(D-ribitylimino)-5,6-dihydrouracil. 5-Amino-6-(1-D-ribitylamino)uracil + L-Tyrosine + S-Adenosyl-L-methionine <=> 5-Amino-5-(4-hydroxybenzyl)-6-(D-ribitylimino)-5,6-dihydrouracil + Iminoglycine + L-Methionine + 5'-Deoxyadenosine (R12161, EC 2.5.1.147). Catalysed by 5-amino-6-(D-ribitylamino)uracil---L-tyrosine 4-hydroxyphenyl transferase: cofH_2 (NMSP_1084).
2. 5-Amino-5-(4-hydroxybenzyl)-6-(D-ribitylimino)-5,6-dihydrouracil <=> 7,8-Didemethyl-8-hydroxy-5-deazariboflavin. 5-Amino-5-(4-hydroxybenzyl)-6-(D-ribitylimino)-5,6-dihydrouracil + S-Adenosyl-L-methionine <=> 7,8-Didemethyl-8-hydroxy-5-deazariboflavin + Ammonia + L-Methionine + 5'-Deoxyadenosine (R12162, EC 4.3.1.32). Catalysed by 7,8-didemethyl-8-hydroxy-5-deazariboflavin synthase: cofG (NMSP_1083).
3. New starting compound: (2S)-2-Phospholactate <=> (2S)-Lactyl-2-diphospho-5'-guanosine. (2S)-2-Phospholactate + GTP <=> (2S)-Lactyl-2-diphospho-5'-guanosine + Diphosphate (R09397, EC 2.7.7.68). Catalysed by 2-phospho-L-lactate/phosphoenolpyruvate guanylyltransferase: cofC (NMSP_1059).
4. (2S)-Lactyl-2-diphospho-5'-guanosine + 7,8-Didemethyl-8-hydroxy-5-deazariboflavin <=> Coenzyme F420-0. 7,8-Didemethyl-8-hydroxy-5-deazariboflavin + (2S)-Lactyl-2-diphospho-5'-guanosine <=> Coenzyme F420-0 + GMP (R09398, EC 2.7.8.28). Catalysed by LPPG:FO 2-phospho-L-lactate transferase: cofD (NMSP_1058).
5. Coenzyme F420-0 <=> Coenzyme F420-1. Coenzyme F420-0 + GTP + L-Glutamate <=> Coenzyme F420-1 + GDP + Orthophosphate (R09399, EC 6.3.2.31). Catalysed by coenzyme F420-0:L-glutamate ligase / coenzyme F420-1:gamma-L-glutamate ligase: cofE_1 (NMSP_1031).
6. Coenzyme F420-1 <=> Coenzyme F420. Coenzyme F420-1 + GTP + L-Glutamate <=> Coenzyme F420 + GDP + Orthophosphate (R09400, EC 6.3.2.34). Catalysed by coenzyme F420-0:L-glutamate ligase / coenzyme F420-1:gamma-L-glutamate ligase: cofE_1.

## Lysine biosynthesis, mediated by LysW, 2-aminoadipate => lysine (module M00031, complete in this genome)
1. L-2-Aminoadipate <=> LysW-gamma-L-alpha-aminoadipate. L-2-Aminoadipate + alpha-Aminoadipate carrier protein LysW + ATP <=> LysW-gamma-L-alpha-aminoadipate + ADP + Orthophosphate (R09775, EC 6.3.2.43). Catalysed by [lysine-biosynthesis-protein LysW]---L-2-aminoadipate ligase: lysX_1 (NMSP_0393), lysX_2 (NMSP_0403).
2. LysW-gamma-L-alpha-aminoadipate <=> LysW-gamma-L-alpha-aminoadipyl 6-phosphate. LysW-gamma-L-alpha-aminoadipate + ATP <=> LysW-gamma-L-alpha-aminoadipyl 6-phosphate + ADP (R09776, EC 2.7.2.17). Catalysed by [amino group carrier protein]-L-2-aminoadipate/L-glutamate 6-kinase: argB (NMSP_0398).
3. LysW-gamma-L-alpha-aminoadipyl 6-phosphate <=> LysW-gamma-L-alpha-aminoadipate 6-semialdehyde. LysW-gamma-L-alpha-aminoadipyl 6-phosphate + NADPH + H+ <=> LysW-gamma-L-alpha-aminoadipate 6-semialdehyde + NADP+ + Orthophosphate (R09777, EC 1.2.1.103). Catalysed by [amino group carrier protein]-6-phospho-L-2-aminoadipate/5-phospho-L-glutamate reductase: NMSP_0399.
4. LysW-gamma-L-alpha-aminoadipate 6-semialdehyde <=> LysW-gamma-L-lysine. LysW-gamma-L-alpha-aminoadipate 6-semialdehyde + L-Glutamate <=> LysW-gamma-L-lysine + 2-Oxoglutarate (R09778, EC 2.6.1.118). Catalysed by [amino-group carrier protein]-gamma-(L-lysyl/L-ornithyl)-L-glutamate aminotransferase: hemL_1 (NMSP_0397).
5. LysW-gamma-L-lysine <=> L-Lysine. LysW-gamma-L-lysine + H2O <=> L-Lysine + alpha-Aminoadipate carrier protein LysW (R09779, EC 3.5.1.130). Catalysed by [amino group carrier protein]-lysine/ornithine hydrolase: NMSP_0392.

## Pyrimidine ribonucleotide biosynthesis, UMP => UDP/UTP,CDP/CTP (module M00052, complete in this genome)
1. UMP <=> UDP. ATP + UMP <=> ADP + UDP (R00158, EC 2.7.4.22). Catalysed by uridylate kinase: pyrH (NMSP_1619).
2. UDP <=> UTP. ATP + UDP <=> ADP + UTP (R00156, EC 2.7.4.6). Catalysed by nucleoside-diphosphate kinase: ndk (NMSP_1486).
3. UTP <=> CTP. ATP + UTP + Ammonia <=> ADP + Orthophosphate + CTP (R00571, EC 6.3.4.2). Catalysed by CTP synthase: pyrG (NMSP_0914). Alternatively: ATP + UTP + L-Glutamine + H2O <=> ADP + Orthophosphate + CTP + L-Glutamate (R00573, EC 6.3.4.2). Catalysed by CTP synthase: pyrG.
4. CTP <=> CDP. ATP + CDP <=> ADP + CTP (R00570, EC 2.7.4.6). Catalysed by nucleoside-diphosphate kinase: ndk.

## Citrate cycle, first carbon oxidation, oxaloacetate => 2-oxoglutarate (module M00010, complete in this genome)
1. Oxaloacetate + Acetyl-CoA <=> Citrate. Citrate + CoA <=> Acetyl-CoA + H2O + Oxaloacetate (R00351, EC 2.3.3.1, 2.3.3.5). Catalysed by citrate synthase: gltA (NMSP_0528).
2. Citrate <=> Isocitrate. Citrate <=> cis-Aconitate + H2O (R01325, EC 4.2.1.3). Catalysed by aconitate hydratase: hacA_1 (NMSP_0283). Then: Isocitrate <=> cis-Aconitate + H2O (R01900, EC 4.2.1.3). Catalysed by aconitate hydratase: hacA_1. Alternatively: Citrate <=> Isocitrate (R01324, EC 4.2.1.3). Catalysed by aconitate hydratase: hacA_1.
3. Isocitrate <=> 2-Oxoglutarate. Isocitrate + NAD+ <=> 2-Oxoglutarate + CO2 + NADH + H+ (R00709, EC 1.1.1.41). Catalysed by isocitrate dehydrogenase (NAD+): aksF (NMSP_0366).

## Thiamine biosynthesis, archaea, AIR (+ NAD+) => TMP/TPP (module M00896, complete in this genome)
1. Glycine + NAD+ <=> ADP-5-ethyl-4-methylthiazole-2-carboxylate. NAD+ + Glycine + Hydrogen sulfide <=> Nicotinamide + ADP-5-ethyl-4-methylthiazole-2-carboxylate + 3 H2O (R12026, EC 2.4.2.59). Catalysed by sulfide-dependent adenosine diphosphate thiazole synthase: NMSP_1025.
2. ADP-5-ethyl-4-methylthiazole-2-carboxylate <=> 2-(2-Carboxy-4-methylthiazol-5-yl)ethyl phosphate. Reaction R10711. No gene is listed for this step.
3. New starting compound: Aminoimidazole ribotide <=> 4-Amino-2-methyl-5-(phosphooxymethyl)pyrimidine. Aminoimidazole ribotide + S-Adenosyl-L-methionine <=> 4-Amino-2-methyl-5-(phosphooxymethyl)pyrimidine + 5'-Deoxyadenosine + L-Methionine + Formate + CO (R03472, EC 4.1.99.17). Catalysed by phosphomethylpyrimidine synthase: NMSP_1128.
4. 4-Amino-2-methyl-5-(phosphooxymethyl)pyrimidine <=> 4-Amino-5-hydroxymethyl-2-methylpyrimidine diphosphate. ATP + 4-Amino-2-methyl-5-(phosphooxymethyl)pyrimidine <=> ADP + 4-Amino-5-hydroxymethyl-2-methylpyrimidine diphosphate (R04509, EC 2.7.4.7). Catalysed by hydroxymethylpyrimidine kinase / phosphomethylpyrimidine kinase / thiamine-phosphate diphosphorylase: thiDN (NMSP_1131).
5. 4-Amino-5-hydroxymethyl-2-methylpyrimidine diphosphate + 2-(2-Carboxy-4-methylthiazol-5-yl)ethyl phosphate <=> Thiamin monophosphate. 4-Amino-5-hydroxymethyl-2-methylpyrimidine diphosphate + 2-(2-Carboxy-4-methylthiazol-5-yl)ethyl phosphate <=> Thiamin monophosphate + Diphosphate + CO2 (R10712, EC 2.5.1.3). Catalysed by hydroxymethylpyrimidine kinase / phosphomethylpyrimidine kinase / thiamine-phosphate diphosphorylase: thiDN.
6. Thiamin monophosphate <=> Thiamin diphosphate. ATP + Thiamin monophosphate <=> ADP + Thiamin diphosphate (R00617, EC 2.7.4.16). Catalysed by thiamine-monophosphate kinase: NMSP_0302.

## Adenine ribonucleotide biosynthesis, IMP => ADP,ATP (module M00049, complete in this genome)
1. IMP <=> N6-(1,2-Dicarboxyethyl)-AMP. GTP + IMP + L-Aspartate <=> GDP + Orthophosphate + N6-(1,2-Dicarboxyethyl)-AMP (R01135, EC 6.3.4.4). Catalysed by adenylosuccinate synthase: purA (NMSP_0325).
2. N6-(1,2-Dicarboxyethyl)-AMP <=> AMP. N6-(1,2-Dicarboxyethyl)-AMP <=> Fumarate + AMP (R01083, EC 4.3.2.2). Catalysed by adenylosuccinate lyase: NMSP_0295.
3. AMP <=> ADP. ATP + AMP <=> 2 ADP (R00127, EC 2.7.4.3). Catalysed by adenylate kinase: adkA (NMSP_1322); adenylate kinase: NMSP_0226.
4. ADP <=> ATP. ATP + NDP <=> ADP + Nucleoside triphosphate (R00331, EC 2.7.4.6). Catalysed by nucleoside-diphosphate kinase: ndk.

## Assimilatory sulfate reduction, sulfate => H2S (module M00176, complete in this genome)
1. Sulfate <=> Adenylyl sulfate. ATP + Sulfate <=> Diphosphate + Adenylyl sulfate (R00529, EC 2.7.7.4). Catalysed by sulfate adenylyltransferase: NMSP_0052.
2. Adenylyl sulfate <=> 3'-Phosphoadenylyl sulfate. ATP + Adenylyl sulfate <=> ADP + 3'-Phosphoadenylyl sulfate (R00509, EC 2.7.1.25). Catalysed by adenylylsulfate kinase: cysC (NMSP_0028).
3. 3'-Phosphoadenylyl sulfate <=> Sulfite. Thioredoxin + 3'-Phosphoadenylyl sulfate <=> Thioredoxin disulfide + Sulfite + Adenosine 3',5'-bisphosphate (R02021, EC 1.8.4.8). Catalysed by phosphoadenosine phosphosulfate reductase: NMSP_0051.
4. Sulfite <=> Hydrogen sulfide. Hydrogen sulfide + 6 Oxidized ferredoxin + 3 H2O <=> Sulfite + 6 Reduced ferredoxin + 6 H+ (R00859, EC 1.8.7.1). Catalysed by sulfite reductase (ferredoxin): NMSP_1024.

## Leucine biosynthesis, 2-oxoisovalerate => 2-oxoisocaproate (module M00432, complete in this genome)
1. 3-Methyl-2-oxobutanoic acid + Acetyl-CoA <=> alpha-Isopropylmalate. alpha-Isopropylmalate + CoA <=> Acetyl-CoA + 3-Methyl-2-oxobutanoic acid + H2O (R01213, EC 2.3.3.13). Catalysed by 2-isopropylmalate synthase: leuA_2 (NMSP_0547).
2. alpha-Isopropylmalate => (2R,3S)-3-Isopropylmalate. alpha-Isopropylmalate <=> 2-Isopropylmaleate + H2O (R03968, EC 4.2.1.33). Catalysed by 3-isopropylmalate/(R)-2-methylmalate dehydratase large subunit: hacA_2 (NMSP_1304), leuC (NMSP_1306); 3-isopropylmalate/(R)-2-methylmalate dehydratase small subunit: leuD_1 (NMSP_1303), leuD_2 (NMSP_1305). Then: (2R,3S)-3-Isopropylmalate <=> 2-Isopropylmaleate + H2O (R04001, EC 4.2.1.33). Catalysed by 3-isopropylmalate/(R)-2-methylmalate dehydratase large subunit: hacA_2, leuC; 3-isopropylmalate/(R)-2-methylmalate dehydratase small subunit: leuD_1, leuD_2.
3. (2R,3S)-3-Isopropylmalate <=> 4-Methyl-2-oxopentanoate. (2R,3S)-3-Isopropylmalate + NAD+ <=> (2S)-2-Isopropyl-3-oxosuccinate + NADH + H+ (R04426, EC 1.1.1.85). Catalysed by 3-isopropylmalate dehydrogenase: leuB (NMSP_0548). Then: 4-Methyl-2-oxopentanoate + CO2 <=> (2S)-2-Isopropyl-3-oxosuccinate (R01652). Non-enzymatic.

## C10-C20 isoprenoid biosynthesis, bacteria (module M00364, complete in this genome)
1. Dimethylallyl diphosphate + Isopentenyl diphosphate <=> Geranyl diphosphate. Dimethylallyl diphosphate + Isopentenyl diphosphate <=> Diphosphate + Geranyl diphosphate (R01658, EC 2.5.1.1). Catalysed by geranylgeranyl diphosphate synthase, type I: gds_1 (NMSP_1396).
2. Geranyl diphosphate + Isopentenyl diphosphate <=> trans,trans-Farnesyl diphosphate. Geranyl diphosphate + Isopentenyl diphosphate <=> Diphosphate + trans,trans-Farnesyl diphosphate (R02003, EC 2.5.1.10). Catalysed by geranylgeranyl diphosphate synthase, type I: gds_1.
3. trans,trans-Farnesyl diphosphate + Isopentenyl diphosphate <=> Geranylgeranyl diphosphate. trans,trans-Farnesyl diphosphate + Isopentenyl diphosphate <=> Diphosphate + Geranylgeranyl diphosphate (R02061, EC 2.5.1.29). Catalysed by geranylgeranyl diphosphate synthase, type I: gds_1.

## Arginine biosynthesis, ornithine => arginine (module M00844, complete in this genome)
1. Carbamoyl phosphate + L-Ornithine <=> L-Citrulline. Carbamoyl phosphate + L-Ornithine <=> Orthophosphate + L-Citrulline (R01398, EC 2.1.3.3). Catalysed by ornithine carbamoyltransferase: argF (NMSP_1328).
2. L-Citrulline + L-Aspartate <=> N-(L-Arginino)succinate. ATP + L-Citrulline + L-Aspartate <=> AMP + Diphosphate + N-(L-Arginino)succinate (R01954, EC 6.3.4.5). Catalysed by argininosuccinate synthase: NMSP_0405.
3. N-(L-Arginino)succinate <=> L-Arginine + Fumarate. N-(L-Arginino)succinate <=> Fumarate + L-Arginine (R01086, EC 4.3.2.1). Catalysed by argininosuccinate lyase: NMSP_1449.

## GDP-Man biosynthesis, Fru-6P => GDP-Man (module M01000, complete in this genome)
1. D-Fructose 6-phosphate <=> D-Mannose 6-phosphate. D-Mannose 6-phosphate <=> D-Fructose 6-phosphate (R00772, EC 5.3.1.8). Catalysed by glucose/mannose-6-phosphate isomerase: NMSP_0159.
2. D-Mannose 6-phosphate <=> D-Mannose 1-phosphate (R01818, EC 5.4.2.8). Catalysed by phosphomannomutase / phosphoglucomutase: glmM_2 (NMSP_1490).
3. D-Mannose 1-phosphate <=> GDP-mannose. GTP + D-Mannose 1-phosphate <=> Diphosphate + GDP-mannose (R00885, EC 2.7.7.13). Catalysed by mannose-1-phosphate guanylyltransferase: aglF_2 (NMSP_1132), glmU_2 (NMSP_1302).

## Cobalamin biosynthesis, anaerobic, uroporphyrinogen III => sirohydrochlorin => cobyrinate a,c-diamide (module M00924, partly present)
1. Uroporphyrinogen III <=> Precorrin 2. 2 S-Adenosyl-L-methionine + Uroporphyrinogen III <=> 2 S-Adenosyl-L-homocysteine + Precorrin 2 (R03194, EC 2.1.1.107). Catalysed by uroporphyrin-III C-methyltransferase: cobA_2 (NMSP_1184).
2. Precorrin 2 <=> Sirohydrochlorin. Precorrin 2 + NAD+ <=> Sirohydrochlorin + NADH + H+ (R03947, EC 1.3.1.76). Catalysed by precorrin-2 dehydrogenase: NMSP_1163.
3. Sirohydrochlorin <=> Cobalt-sirohydrochlorin. Sirohydrochlorin + Cobalt ion <=> Cobalt-sirohydrochlorin + 2 H+ (R05807, EC 4.99.1.3). Catalysed by sirohydrochlorin cobaltochelatase: NMSP_0085.
4. Cobalt-sirohydrochlorin <=> Cobalt-factor III. Cobalt-sirohydrochlorin + S-Adenosyl-L-methionine <=> Cobalt-factor III + S-Adenosyl-L-homocysteine (R05808, EC 2.1.1.151). Catalysed by precorrin-2/cobalt-factor-2 C20-methyltransferase: NMSP_0061.
5. Cobalt-factor III <=> Cobalt-precorrin 4. S-Adenosyl-L-methionine + Cobalt-factor III + Reduced acceptor <=> S-Adenosyl-L-homocysteine + Cobalt-precorrin 4 + Acceptor (R11580, EC 2.1.1.272). Catalysed by precorrin-3B C17-methyltransferase / cobalt-factor III methyltransferase: cobA_3 (NMSP_1672).
6. Cobalt-precorrin 4 <=> Cobalt-precorrin 5A. Cobalt-precorrin 4 + S-Adenosyl-L-methionine <=> Cobalt-precorrin 5A + S-Adenosyl-L-homocysteine (R05810, EC 2.1.1.271). Catalysed by precorrin-4/cobalt-precorrin-4 C11-methyltransferase: cobA_1 (NMSP_0062).
7. Cobalt-precorrin 5A <=> Cobalt-precorrin 5B. Cobalt-precorrin 5A + H2O <=> Cobalt-precorrin 5B + Acetaldehyde (R07772, EC 3.7.1.12). Catalysed by cobalt-precorrin 5A hydrolase: NMSP_0086.
8. Cobalt-precorrin 5B <=> Cobalt-precorrin 6. Cobalt-precorrin 5B + S-Adenosyl-L-methionine <=> Cobalt-precorrin 6 + S-Adenosyl-L-homocysteine (R07773, EC 2.1.1.195). Catalysed by cobalt-precorrin-5B (C1)-methyltransferase: cbiD (NMSP_0087).
9. Cobalt-precorrin 6 <=> Cobalt-dihydro-precorrin 6. Reaction R05812. No gene is listed for this step.
10. Cobalt-dihydro-precorrin 6 <=> Cobalt-precorrin 7. Cobalt-dihydro-precorrin 6 + S-Adenosyl-L-methionine <=> Cobalt-precorrin 7 + S-Adenosyl-L-homocysteine + CO2 (R07774, EC 2.1.1.196). Catalysed by cobalt-precorrin-6B (C15)-methyltransferase: cbiT (NMSP_0059).
11. Cobalt-precorrin 7 <=> Cobalt-precorrin 8. Cobalt-precorrin 7 + S-Adenosyl-L-methionine <=> Cobalt-precorrin 8 + S-Adenosyl-L-homocysteine (R07775, EC 2.1.1.289). Catalysed by cobalt-precorrin-7 (C5)-methyltransferase: NMSP_0004.
12. Cobalt-precorrin 8 <=> Cobyrinate (R05814, EC 5.4.99.60). Catalysed by precorrin-8X/cobalt-precorrin-8 methylmutase: NMSP_0084.
13. Cobyrinate <=> Cob(II)yrinate a,c diamide. Cobyrinate + 2 L-Glutamine + 2 ATP + 2 H2O <=> Cob(II)yrinate a,c diamide + 2 L-Glutamate + 2 ADP + 2 Orthophosphate (R05815, EC 6.3.5.11). Catalysed by cobyrinic acid a,c-diamide synthase: NMSP_0082.

## De novo purine biosynthesis, PRPP + glutamine => IMP (module M00048, partly present)
1. 5-Phospho-alpha-D-ribose 1-diphosphate + L-Glutamine <=> 5-Phosphoribosylamine. 5-Phosphoribosylamine + Diphosphate + L-Glutamate <=> L-Glutamine + 5-Phospho-alpha-D-ribose 1-diphosphate + H2O (R01072, EC 2.4.2.14). Catalysed by amidophosphoribosyltransferase: glmS_1 (NMSP_0738).
2. 5-Phosphoribosylamine <=> 5'-Phosphoribosylglycinamide. ATP + 5-Phosphoribosylamine + Glycine <=> ADP + Orthophosphate + 5'-Phosphoribosylglycinamide (R04144, EC 6.3.4.13). Catalysed by phosphoribosylamine---glycine ligase: NMSP_0503.
3. 5'-Phosphoribosylglycinamide <=> 5'-Phosphoribosyl-N-formylglycinamide. 10-Formyltetrahydrofolate + 5'-Phosphoribosylglycinamide <=> Tetrahydrofolate + 5'-Phosphoribosyl-N-formylglycinamide (R04325, EC 2.1.2.2). Catalysed by phosphoribosylglycinamide formyltransferase 1: NMSP_0508.
4. 5'-Phosphoribosyl-N-formylglycinamide <=> 2-(Formamido)-N1-(5'-phosphoribosyl)acetamidine. ATP + 5'-Phosphoribosyl-N-formylglycinamide + L-Glutamine + H2O <=> ADP + Orthophosphate + 2-(Formamido)-N1-(5'-phosphoribosyl)acetamidine + L-Glutamate (R04463, EC 6.3.5.3). Catalysed by phosphoribosylformylglycinamidine synthase subunit PurS: NMSP_0734; phosphoribosylformylglycinamidine synthase subunit PurQ / glutaminase: pfpI (NMSP_0736); phosphoribosylformylglycinamidine synthase subunit PurL: NMSP_0737.
5. 2-(Formamido)-N1-(5'-phosphoribosyl)acetamidine <=> Aminoimidazole ribotide. ATP + 2-(Formamido)-N1-(5'-phosphoribosyl)acetamidine <=> ADP + Orthophosphate + Aminoimidazole ribotide (R04208, EC 6.3.3.1). Catalysed by phosphoribosylformylglycinamidine cyclo-ligase: NMSP_1089.
6. Aminoimidazole ribotide <=> 5-Carboxyamino-1-(5-phospho-D-ribosyl)imidazole. ATP + Aminoimidazole ribotide + HCO3- <=> ADP + Orthophosphate + 5-Carboxyamino-1-(5-phospho-D-ribosyl)imidazole (R07404, EC 6.3.4.18). Catalysed by 5-(carboxyamino)imidazole ribonucleotide synthase: purT (NMSP_0806).
7. 5-Carboxyamino-1-(5-phospho-D-ribosyl)imidazole <=> 1-(5-Phospho-D-ribosyl)-5-amino-4-imidazolecarboxylate (R07405, EC 5.4.99.18). Catalysed by 5-(carboxyamino)imidazole ribonucleotide mutase: purE (NMSP_1182).
8. 1-(5-Phospho-D-ribosyl)-5-amino-4-imidazolecarboxylate <=> 1-(5'-Phosphoribosyl)-5-amino-4-(N-succinocarboxamide)-imidazole. ATP + 1-(5-Phospho-D-ribosyl)-5-amino-4-imidazolecarboxylate + L-Aspartate <=> ADP + Orthophosphate + 1-(5'-Phosphoribosyl)-5-amino-4-(N-succinocarboxamide)-imidazole (R04591, EC 6.3.2.6). Catalysed by phosphoribosylaminoimidazole-succinocarboxamide synthase: purC (NMSP_0740).
9. 1-(5'-Phosphoribosyl)-5-amino-4-(N-succinocarboxamide)-imidazole <=> 1-(5'-Phosphoribosyl)-5-amino-4-imidazolecarboxamide. 1-(5'-Phosphoribosyl)-5-amino-4-(N-succinocarboxamide)-imidazole <=> Fumarate + 1-(5'-Phosphoribosyl)-5-amino-4-imidazolecarboxamide (R04559, EC 4.3.2.2). Catalysed by adenylosuccinate lyase: NMSP_0295.
10. 1-(5'-Phosphoribosyl)-5-amino-4-imidazolecarboxamide <=> 1-(5'-Phosphoribosyl)-5-formamido-4-imidazolecarboxamide. Formate + ATP + 1-(5'-Phosphoribosyl)-5-amino-4-imidazolecarboxamide <=> ADP + Orthophosphate + 1-(5'-Phosphoribosyl)-5-formamido-4-imidazolecarboxamide (R06975, EC 6.3.4.23). Catalysed by 5-formaminoimidazole-4-carboxamide-1-(beta)-D-ribofuranosyl 5'-monophosphate synthetase: purP_1 (NMSP_0725), purP_2 (NMSP_0856).
11. 1-(5'-Phosphoribosyl)-5-formamido-4-imidazolecarboxamide <=> IMP. Reaction R01127. No gene is listed for this step.

## Reductive pentose phosphate cycle (Calvin cycle) (module M00165, partly present)
1. CO2 + D-Ribulose 1,5-bisphosphate <=> 3-Phospho-D-glycerate. Reaction R00024. No gene is listed for this step.
2. 3-Phospho-D-glycerate <=> 3-Phospho-D-glyceroyl phosphate. Reaction R01512 (pgk), as in step 4 of module M00003.
3. 3-Phospho-D-glyceroyl phosphate <=> D-Glyceraldehyde 3-phosphate. Reaction R01061 (gap), as in step 5 of module M00003. Alternatively: Reaction R01063 (gap), as in step 5 of module M00003.
4. D-Glyceraldehyde 3-phosphate <=> Glycerone phosphate. Reaction R01015 (tpiA), as in step 6 of module M00003.
5. D-Glyceraldehyde 3-phosphate + Glycerone phosphate <=> D-Fructose 1,6-bisphosphate. Reaction R01068 (NMSP_0597, aroA'_2), as in step 7 of module M00003.
6. D-Fructose 1,6-bisphosphate <=> D-Fructose 6-phosphate. Reaction R00762 (NMSP_0597), as in step 8 of module M00003.
7. D-Fructose 6-phosphate + D-Glyceraldehyde 3-phosphate <=> D-Erythrose 4-phosphate + D-Xylulose 5-phosphate (R01067, EC 2.2.1.1). Catalysed by transketolase: NMSP_1409, NMSP_1410.
8. D-Erythrose 4-phosphate + Glycerone phosphate <=> Sedoheptulose 1,7-bisphosphate. Reaction R01829. No gene is listed for this step.
9. From the product of step 7: D-Erythrose 4-phosphate + D-Fructose 6-phosphate <=> Sedoheptulose 7-phosphate + D-Glyceraldehyde 3-phosphate. Sedoheptulose 7-phosphate + D-Glyceraldehyde 3-phosphate <=> D-Erythrose 4-phosphate + D-Fructose 6-phosphate (R08575, EC 2.2.1.2). Catalysed by transaldolase: tal (NMSP_1408).
10. From the product of step 8: Sedoheptulose 1,7-bisphosphate <=> Sedoheptulose 7-phosphate. Reaction R01845. No gene is listed for this step.
11. Sedoheptulose 7-phosphate + D-Glyceraldehyde 3-phosphate <=> D-Ribose 5-phosphate + D-Xylulose 5-phosphate (R01641, EC 2.2.1.1). Catalysed by transketolase: NMSP_1409, NMSP_1410.
12. D-Ribose 5-phosphate <=> D-Ribulose 5-phosphate (R01056, EC 5.3.1.6). Catalysed by ribose 5-phosphate isomerase A: rpiA (NMSP_1496).
